Lactobacillus parabrevis strain LMG 11984 (Tjmoutinho/Lactobacillus), a genome-scale metabolic model of Levilactobacillus parabrevis: subsystems with one or two reactions
The model file names no subsystems; reactions are grouped by the subsystem or pathway that their identifiers have in BiGG, VMH, KEGG or MetaCyc, so a group may be only a fragment of its pathway.

Biosynthesis of siderophore group nonribosomal peptides
1. Isochorismate pyruvate-hydrolase, EC 3.3.2.1
   H2O + Isochorismate → Pyruvate + 2,3-Dihydroxy-2,3-dihydrobenzoate  (cytosol)
   Genes: 357278_._3_._peg_._2259 or 357278_._3_._peg_._560

S-adenosyl-L-methionine cycle I
1. S-ribosylhomocysteine lyase, EC 4.4.1.21
   S-Ribosylhomocysteine → Homocysteine + 4-5-dihydroxy-2-3-pentanedione  (cytosol)
   Genes: 357278_._3_._peg_._2380

Methane metabolism
1. D-arabino-hex-3-ulose-6-phosphate isomerase, EC 5.3.1.27
   D-arabino-6-Phospho-hex-3-ulose ⇌ D-fructose-6-phosphate  (cytosol)
   Genes: 357278_._3_._peg_._1771
2. ATP:D-fructose-6-phosphate 1-phosphotransferase, EC 2.7.1.11
   ATP + D-fructose-6-phosphate ⇌ ADP + H+ + D-fructose-1,6-bisphosphate  (cytosol)
   Genes: 357278_._3_._peg_._1245 or 357278_._3_._peg_._544

superpathway of (Kdo)2-lipid A biosynthesis
1. D-arabinose-5-phosphate aldose-ketose-isomerase, EC 5.3.1.13
   D-Arabinose5-phosphate ⇌ D-Ribulose5-phosphate  (cytosol)
   Genes: 357278_._3_._peg_._753

(aminomethyl)phosphonate degradation
1. diphosphate phosphohydrolase, EC 3.6.1.1
   H2O + PPi → 2 Phosphate + H+  (cytosol)
   Genes: 357278_._3_._peg_._2271

beta-Alanine metabolism
1. N-Acetyl-beta-alanine amidohydrolase, EC 3.5.1.21
   H2O + N-Acetyl-beta-alanine ⇌ Acetate + beta-Alanine  (cytosol)
   Genes: 357278_._3_._peg_._1480
2. 3-aminopropanal:NAD+ oxidoreductase, EC 1.2.1.-, 1.2.1.19, 1.2.1.3
   NADH + 2 H+ + beta-Alanine ⇌ H2O + NAD + 3-Aminopropanal  (cytosol)
   Genes: 357278_._3_._peg_._1447

Phosphonate and phosphinate metabolism
1. CTP:ethanolamine-phosphate cytidylyltransferase, EC 2.7.7.14
   CTP + Ciliatine ⇌ PPi + H+ + CMPciliatine  (cytosol)
   Genes: 357278_._3_._peg_._1565

2-deoxy-D-glucose 6-phosphate degradation
1. 2-deoxy-D-gluconate 3-dehydrogenase, EC 1.1.1.125
   NAD + 2-Deoxy-D-gluconate ⇌ NADH + H+ + 3-Dehydro-2-deoxy-D-gluconate  (cytosol)
   Genes: 357278_._3_._peg_._1398

Inositol phosphate metabolism
1. 1D-myo-Inositol 1-phosphate phosphohydrolase, EC 3.1.3.25
   H2O + Inositol 1-phosphate → Phosphate + L-Inositol  (cytosol)
   Genes: 357278_._3_._peg_._158
2. 1D-myo-Inositol 4-phosphate phosphohydrolase, EC 3.1.3.25
   H2O + Inositol 4-phosphate → Phosphate + L-Inositol  (cytosol)
   Genes: 357278_._3_._peg_._158

pyruvate fermentation to opines
1. N-(D-1-carboxyethyl)-beta-alanine:NAD+ oxidoreductase (beta-alanine-forming), EC 1.5.1.26
   H2O + NAD + beta-Alanopine ⇌ NADH + Pyruvate + H+ + beta-Alanine  (cytosol)
   Genes: 357278_._3_._peg_._2291

Phenylalanine metabolism
1. acetaldehyde:NAD+ oxidoreductase (CoA-acetylating), EC 1.2.1.10
   NAD + CoA + Acetaldehyde ⇌ NADH + Acetyl-CoA + H+  (cytosol)
   Genes: 357278_._3_._peg_._959
2. (S)-3-hydroxyacyl-CoA:NAD+ oxidoreductase, EC 1.1.1.157, 1.1.1.35
   NAD + 4 H+ + (3S)-3-Hydroxyadipyl-CoA ⇌ NADH + 3-Oxoadipyl-CoA  (cytosol)
   Genes: 357278_._3_._peg_._784 or 357278_._3_._peg_._784

L-proline biosynthesis II (from arginine)
1. L-Citrulline N5-carbamoyldihydrolase, EC 3.5.1.20
   H2O + 2 H+ + Citrulline ⇌ CO2 + NH3 + Ornithine  (cytosol)
   Genes: 357278_._3_._peg_._1749 or 357278_._3_._peg_._376 or 357278_._3_._peg_._658

poly(ribitol phosphate) wall teichoic acid biosynthesis I (B. subtilis)
1. UDP-N-acetyl-D-mannosamine:N-acetyl-beta-D-glucosaminyldiphosphoundecaprenol beta-1,4-N-acetylmannosaminyltransferase, EC 2.4.1.187
   UDP-N-acetyl-D-mannosamine + Undecaprenyl diphospho N-acetyl-glucosamine ⇌ UDP + N-Acetyl-beta-D-mannosaminyl-1,4-N-acetyl-D- glucosaminyldiphosphoundecaprenol  (cytosol)
   Genes: 357278_._3_._peg_._1477 or 357278_._3_._peg_._1700

Steroid biosynthesis
1. rxn07312, EC 2.1.1.41
   S-Adenosyl-L-methionine + Cycloartenol ⇌ S-Adenosyl-homocysteine + H+ + 24-Methylenecycloartanol  (cytosol)
   Genes: 357278_._3_._peg_._2292
2. S-Adenosyl-L-methionine:zymosterol C-methyltransferase, EC 2.1.1.41
   S-Adenosyl-L-methionine + Zymosterol ⇌ S-Adenosyl-homocysteine + H+ + Fecosterol  (cytosol)
   Genes: 357278_._3_._peg_._2292

Sphingolipid metabolism
1. Sphingomyelin cholinephosphohydrolase, EC 3.1.4.12
   H2O + Sphingomyelin ⇌ H+ + Ceramide + Phosphocholine  (cytosol)
   Genes: 357278_._3_._peg_._1735 or 357278_._3_._peg_._72
2. Acylneuraminyl hydrolase, EC 3.2.1.18
   Neu5Ac + Cerebroside ⇌ H2O + GM4  (cytosol)
   Genes: 357278_._3_._peg_._660

fructan biosynthesis
1. sucrose:sucrose 1'-beta-D-fructosyltransferase, EC 2.4.1.99
   2 Sucrose ⇌ D-Glucose + 1F-beta-D-Fructosylsucrose  (cytosol)
   Genes: 357278_._3_._peg_._1476

glycerol degradation I
1. glycerol transport in/out via diffusion reversible
   Glycerol [cytosol] ⇌ Glycerol [extracellular]
   Genes: 357278_._3_._peg_._1971 or 357278_._3_._peg_._755

citrate lyase activation
1. ATP:3'-dephospho-CoA 5-triphosphoribosyltransferase, EC 2.4.2.52, 2.7.8.25
   ATP + Dephospho-CoA ⇌ Adenine + 2'-(5''-triphosphoribosyl)-3'-dephospho-CoA  (cytosol)
   Genes: 357278_._3_._peg_._1386

Clavulanic acid biosynthesis
1. rxn03762, EC 2.5.1.66
   L-Arginine + Glyceraldehyde3-phosphate ⇌ Phosphate + H+ + L-N2-(2-Carboxyethyl)arginine  (cytosol)
   Genes: 357278_._3_._peg_._1376 or 357278_._3_._peg_._494

Riboflavin metabolism
1. ATP:riboflavin 5'-phosphotransferase, EC 2.7.1.26
   ATP + Riboflavin ⇌ ADP + FMN + H+  (cytosol)
   Genes: 357278_._3_._peg_._2174 and 357278_._3_._peg_._2174
2. ATP:FMN adenylyltransferase, EC 2.7.7.2
   ATP + FMN → PPi + FAD  (cytosol)
   Genes: 357278_._3_._peg_._2174 and 357278_._3_._peg_._2174

acetyl-CoA fermentation to butanoate II
1. (S)-3-Hydroxybutanoyl-CoA:NADP+ oxidoreductase, EC 1.1.1.157, 1.1.1.36
   NADP + 3-Hydroxybutanoyl-CoA ⇌ NADPH + 2 H+ + Acetoacetyl-CoA  (cytosol)
   Genes: 357278_._3_._peg_._784

Synthesis and degradation of ketone bodies
1. acetyl-CoA:acetoacetyl-CoA C-acetyltransferase (thioester-hydrolysing, carboxymethyl-forming), EC 2.3.3.10, 4.1.3.5
   H2O + Acetyl-CoA + Acetoacetyl-CoA → CoA + H+ + HMG-CoA  (cytosol)
   Genes: 357278_._3_._peg_._2207

Phenylalanine, tyrosine and tryptophan biosynthesis
1. Shikimate:NADP+ 3-oxidoreductase, EC 1.1.1.25, 1.1.1.282
   NADP + Shikimate ⇌ NADPH + H+ + 3-Dehydroshikimate  (cytosol)
   Genes: 357278_._3_._peg_._1141

1,3-propanediol biosynthesis (engineered)
1. D-glucose transport in via proton symport
   D-Glucose [extracellular] + H+ [extracellular] ⇌ D-Glucose [cytosol] + H+ [cytosol]
   Genes: 357278_._3_._peg_._925

Arachidonic acid metabolism
1. Glutathione: 15-HPETE oxidoreductase, EC 1.11.1.9
   2 GSH + 15(S)-HPETE ⇌ H2O + Oxidized glutathione + 15(S)-HETE  (cytosol)
   Genes: 357278_._3_._peg_._358
2. Glutathione: 5-HPETE oxidoreductase, EC 1.11.1.9
   2 GSH + 5(S)-HPETE ⇌ H2O + Oxidized glutathione + 5-HETE  (cytosol)
   Genes: 357278_._3_._peg_._358

Ether lipid metabolism
1. rxn07261, EC 2.7.8.1
   CMP + 2 H+ + Plasmenylethanolamine ⇌ CDPethanolamine + 1-Alkenyl-2-acylglycerol  (cytosol)
   Genes: 357278_._3_._peg_._206
2. CDPethanolamine:1-alkyl-2-acylglycerol ethanolaminephosphotransferase, EC 2.7.8.1
   CDPethanolamine + 1-Alkyl-2-acylglycerol ⇌ CMP + 2 H+ + 1-Alkyl-2-acylglycerophosphoethanolamine  (cytosol)
   Genes: 357278_._3_._peg_._206

Lipoic acid metabolism
1. ATP:lipoate adenylyltransferase, EC 2.7.7.63
   ATP + Lipoate ⇌ PPi + Lipoyl-AMP  (cytosol)
   Genes: 357278_._3_._peg_._1717 or 357278_._3_._peg_._673

succinoglycan biosynthesis
1. UDP galactose:undecaprenyl-phosphate galactose phosphotransferase, EC 2.7.8.6
   UDP-galactose + Undecaprenylphosphate ⇌ UMP + alpha-D-Galactosyl-diphosphoundecaprenol  (cytosol)
   Genes: 357278_._3_._peg_._2226

Selenocompound metabolism
1. selenophosphate:L-seryl-tRNASec selenium transferase, EC 2.9.1.1
   H+ + Selenophosphate + L-Seryl-tRNA(Sec) ⇌ Phosphate + L-Selenocysteinyl-tRNA(Sec)  (cytosol)
   Genes: 357278_._3_._peg_._678 or 357278_._3_._peg_._868

Lysine degradation
1. 6-Amino-2-oxohexanoate cyclation
   2-Oxo-6-aminocaproate → H2O + H+ + delta1-Piperideine-2-carboxylate  (cytosol)
2. N2-(D-1-carboxylethyl)-L-lysine:NADP+ oxidoreductase (L-lysine-forming), EC 1.5.1.16
   H2O + NADP + Lysopine ⇌ NADPH + Pyruvate + L-Lysine + H+  (cytosol)
   Genes: 357278_._3_._peg_._1481

Chloroalkane and chloroalkene degradation
1. trans-3-Chloro-2-propene-1-ol:NAD+ oxidoreductase, EC 1.1.1.1
   NAD + trans-3-Chloro-2-propene-1-ol ⇌ NADH + H+ + 3-Chloroallyl aldehyde  (cytosol)
   Genes: 357278_._3_._peg_._1427 or 357278_._3_._peg_._1446 or 357278_._3_._peg_._1525 or 357278_._3_._peg_._959
2. cis-3-Chloro-2-propene-1-ol:NAD+ oxidoreductase, EC 1.1.1.1
   NAD + cis-3-Chloro-2-propene-1-ol ⇌ NADH + H+ + cis-3-Chloroallyl aldehyde  (cytosol)
   Genes: 357278_._3_._peg_._1427 or 357278_._3_._peg_._1446 or 357278_._3_._peg_._1525 or 357278_._3_._peg_._959

Flavone and flavonol biosynthesis
1. S-Adenosyl-L-methionine:5,7,4'-trihydroxyflavone 4'-O-methyltransferase, EC 2.1.1.75
   S-Adenosyl-L-methionine + Apigenin ⇌ S-Adenosyl-homocysteine + H+ + Acacetin  (cytosol)
   Genes: 357278_._3_._peg_._1022

Butanoate metabolism
1. (R)-Acetoin racemase, EC 5.1.2.4
   ACTN ⇌ (S)-Acetoin  (cytosol)
   Genes: 357278_._3_._peg_._272

rubber biosynthesis
1. Farnesyl diphosphate:Isopentenyl diphosphate farnesyl cistransferase, EC 2.5.1.-
   Isopentenyldiphosphate + Farnesyldiphosphate → PPi + H+ + trans,trans,cis-Geranylgeranyl diphosphate  (cytosol)
   Genes: 357278_._3_._peg_._2188

Nitrogen metabolism
1. nitrite:NADP+ oxidoreductase, EC 1.7.1.2, 1.7.1.3
   H2O + NADP + Nitrite ⇌ NADPH + H+ + Nitrate  (cytosol)
   Genes: 357278_._3_._peg_._1792

sophoraflavanone G biosynthesis
1. dimethylallyl-diphosphate:leachianone-G 2''-dimethylallyltransferase, EC 2.5.1.71
   DMAPP + Leachianone G ⇌ PPi + H+ + Sophoraflavanone G  (cytosol)
   Genes: 357278_._3_._peg_._1550
2. dimethylallyl-diphosphate:naringenin 8-dimethylallyltransferase, EC 2.5.1.70
   DMAPP + Naringenin ⇌ PPi + H+ + Flavaprenin  (cytosol)
   Genes: 357278_._3_._peg_._907

Naphthalene degradation
1. (2-naphthyl)methanol:NAD+ oxidoreductase, EC 1.1.1.1
   NAD + (2-Naphthyl)methanol ⇌ NADH + H+ + 2-Naphthaldehyde  (cytosol)
   Genes: 357278_._3_._peg_._1427 or 357278_._3_._peg_._1446 or 357278_._3_._peg_._1525 or 357278_._3_._peg_._959
2. 1-hydroxymethylnaphthalene:NAD+ oxidoreductase, EC 1.1.1.1
   NAD + 1-Naphthalenemethanol ⇌ NADH + H+ + 1-Naphthaldehyde  (cytosol)
   Genes: 357278_._3_._peg_._1427 or 357278_._3_._peg_._1446 or 357278_._3_._peg_._1525 or 357278_._3_._peg_._959

heterolactic fermentation
1. rxn11040, EC 1.1.1.343, 1.1.1.44
   NAD + 6-Phospho-D-gluconate ⇌ NADH + CO2 + D-Ribulose5-phosphate  (cytosol)
   Genes: 357278_._3_._peg_._2064 or 357278_._3_._peg_._759

ATP biosynthesis
1. F(1)-ATPase, EC 3.6.3.14, 7.1.2.2
   ADP [cytosol] + Phosphate [cytosol] + 4 H+ [extracellular] ⇌ H2O [cytosol] + ATP [cytosol] + 3 H+ [cytosol]
   Genes: 357278_._3_._peg_._1378 and 357278_._3_._peg_._1379 and 357278_._3_._peg_._1380 and 357278_._3_._peg_._1381 and 357278_._3_._peg_._1382

Geraniol degradation
1. 3-hydroxy-3-(4-methylpent-3-en-1-yl)glutaryl-CoA acetate-lyase (7-methyl-3-oxooct-6-enoyl-CoA-forming), EC 4.1.3.26, 4.1.3.4
   3-Hydroxy-3-(4-methylpent-3-en-1-yl)glutaryl-CoA ⇌ Acetate + 7-Methyl-3-oxo-6-octenoyl-CoA  (cytosol)
   Genes: 357278_._3_._peg_._2220
2. 3-hydroxy-5-methylhex-4-enoyl-CoA:NAD+ oxidoreductase, EC 1.1.1.35
   NAD + 3-Hydroxy-5-methylhex-4-enoyl-CoA ⇌ NADH + H+ + 5-Methyl-3-oxo-4-hexenoyl-CoA  (cytosol)
   Genes: 357278_._3_._peg_._784

Carbon fixation in photosynthetic organisms
1. D-fructose-6-phosphate D-erythrose-4-phosphate-lyase (adding phosphate; acetyl-phosphate-forming), EC 4.1.2.22
   Phosphate + D-fructose-6-phosphate → H2O + Acetylphosphate + D-Erythrose4-phosphate  (cytosol)
   Genes: 357278_._3_._peg_._1553 or 357278_._3_._peg_._738
2. D-Fructose 6-phosphate:D-glyceraldehyde-3-phosphate glycolaldehyde transferase, EC 2.2.1.1
   D-fructose-6-phosphate + Glyceraldehyde3-phosphate ⇌ D-Xylulose5-phosphate + D-Erythrose4-phosphate  (cytosol)
   Genes: 357278_._3_._peg_._174

D-Alanine metabolism
1. alanine racemase, EC 5.1.1.1
   L-Alanine ⇌ D-Alanine  (cytosol)
   Genes: 357278_._3_._peg_._2114 or 357278_._3_._peg_._527
2. D-AlanineD-Alanine ligase (ADP-forming), EC 6.3.2.4
   ATP + 2 D-Alanine → ADP + Phosphate + H+ + Ala-Ala  (cytosol)

Citrate cycle (TCA cycle)
1. (S)-malate hydro-lyase (fumarate-forming), EC 4.2.1.2
   L-Malate ⇌ H2O + Fumarate  (cytosol)
   Genes: 357278_._3_._peg_._1498

Lipopolysaccharide biosynthesis
1. CTP:3-deoxy-D-manno-octulosonate cytidylyltransferase, EC 2.7.7.38
   CTP + KDO → PPi + H+ + CMP-KDO  (cytosol)
   Genes: 357278_._3_._peg_._2187

superpathway of methylglyoxal degradation
1. D-lactate dehydrogenase, EC 1.1.-.-, 1.1.2.4, 1.1.5.-
   D-Lactate + Ubiquinone-8 → Pyruvate + Ubiquinol-8  (cytosol)
   Genes: 357278_._3_._peg_._2109 or 357278_._3_._peg_._2196

aerobic respiration I (cytochrome c)
1. dihydronicotinamide adenine dinucleotide-coenzyme Q reductase, EC 1.6.5.2, 1.6.5.3, 1.6.5.9
   NADH + H+ + Ubiquinone-8 → NAD + Ubiquinol-8  (cytosol)
   Genes: 357278_._3_._peg_._2397

dibenzothiophene desulfurization
1. 2'-hydroxybiphenyl-2-sulfinate sulfohydrolase, EC 3.13.1.3
   H2O + 2'-Hydroxybiphenyl-2-sulfinate ⇌ Sulfite + 2-Biphenylol  (cytosol)
   Genes: 357278_._3_._peg_._13

Toluene degradation
1. (3S)-3-Hydroxyacyl-CoA:NAD+ oxidoreductase, EC 1.1.1.35
   NAD + (Hydroxymethylphenyl)succinyl-CoA ⇌ NADH + H+ + Benzoylsuccinyl-CoA  (cytosol)
   Genes: 357278_._3_._peg_._784

Carotenoid biosynthesis
1. violaxanthin-neoxanthin isomerase (epoxide-opening), EC 5.3.99.9
   Violaxanthin ⇌ Neoxanthin  (cytosol)
   Genes: 357278_._3_._peg_._1018 or 357278_._3_._peg_._2336
2. violaxanthin-neoxanthin isomerase (epoxide-opening), EC 5.3.99.9
   9'-cis-Neoxanthin ⇌ 9-cis-Violaxanthin  (cytosol)
   Genes: 357278_._3_._peg_._1018 or 357278_._3_._peg_._2336

Cyanoamino acid metabolism
1. (Z)-phenylacetaldehyde-oxime hydro-lyase, EC 4.99.1.7
   (Z)-Phenylacetaldehyde oxime ⇌ H2O + Benzyl cyanide  (cytosol)
   Genes: 357278_._3_._peg_._2114

ophiobolin F biosynthesis
1. geranylgeranyl-diphosphate:isopentenyl-diphosphate transtransferase, EC 2.5.1.81
   Isopentenyldiphosphate + Geranylgeranyl diphosphate → PPi + H+ + pendp  (cytosol)
   Genes: 357278_._3_._peg_._906

Metabolism of xenobiotics by cytochrome P450
1. Trichloroethanol:NAD+ oxidoreductase, EC 1.1.1.1
   NADH + H+ + Chloral hydrate ⇌ H2O + NAD + Trichloroethanol  (cytosol)
   Genes: 357278_._3_._peg_._1427 or 357278_._3_._peg_._1446 or 357278_._3_._peg_._1525 or 357278_._3_._peg_._959

Ascorbate and aldarate metabolism
1. rxn07493, EC 2.7.7.-, 2.7.7.69
   Phosphate + H+ + GDP-L-galactose ⇌ GDP + L-Galactose 1-phosphate  (cytosol)
   Genes: 357278_._3_._peg_._2294

Glycosphingolipid biosynthesis - ganglio series
1. CMP-N-acetylneuraminate:alpha-N-acetylneuraminyl-2,3-beta-D-galactoside alpha-2,8-N-acetylneuraminyltransferase, EC 2.4.99.8
   CMP-N-acetylneuraminate + GM3 ⇌ CMP + H+ + GD3  (cytosol)
   Genes: 357278_._3_._peg_._287

Drug metabolism - other enzymes
1. 5'-deoxy-5-fluorocytidine aminohydrolase, EC 3.5.4.5
   H2O + H+ + 5'-Deoxy-5-fluorocytidine ⇌ NH3 + Doxifluridine  (cytosol)
   Genes: 357278_._3_._peg_._290

C5-Branched dibasic acid metabolism
1. methyloxaloacetate carboxy-lyase (2-oxobutanoate-forming), EC 4.1.1.3
   CO2 + 2-Oxobutyrate ⇌ H+ + Methyloxaloacetate  (cytosol)
   Genes: 357278_._3_._peg_._617

Tyrosine metabolism
1. 4-Hydroxyphenylpyruvate:oxygen oxidoreductase (decarboxylating), EC 1.2.3.13
   O2 + 2 p-hydroxyphenylpyruvate ⇌ 2 CO2 + 2 4-Hydroxyphenylacetate  (cytosol)
   Genes: 357278_._3_._peg_._2245 or 357278_._3_._peg_._2406
2. 3,4-Dihydroxyphenylethyleneglycol:NAD+ oxidoreductase, EC 1.1.1.1
   NAD + 3,4-Dihydroxyphenylethyleneglycol ⇌ NADH + H+ + 3,4-Dihydroxymandelaldehyde  (cytosol)
   Genes: 357278_._3_._peg_._1427 or 357278_._3_._peg_._1446 or 357278_._3_._peg_._1525 or 357278_._3_._peg_._959

sedoheptulose bisphosphate bypass
1. ATP:Sedoheptulose 7-phosphate 1-phosphotransferase, EC 2.7.1.11
   ATP + Sedoheptulose7-phosphate ⇌ ADP + H+ + Sedoheptulose 1,7-bisphosphate  (cytosol)
   Genes: 357278_._3_._peg_._1245 or 357278_._3_._peg_._544

pentose phosphate pathway (oxidative branch) I
1. D-glucose-6-phosphate:NADP+ 1-oxidoreductase, EC 1.1.1.363, 1.1.1.49
   NADP + D-glucose-6-phosphate ⇌ NADPH + H+ + 6-phospho-D-glucono-1-5-lactone  (cytosol)
   Genes: 357278_._3_._peg_._2061

Folate biosynthesis
1. 7,8-dihydropteroate:L-glutamate ligase (ADP-forming), EC 6.3.2.12, 6.3.2.17
   ATP + L-Glutamate + Dihydropteroate → ADP + Phosphate + H+ + Dihydrofolate  (cytosol)
   Genes: 357278_._3_._peg_._1348 and 357278_._3_._peg_._1348
2. Tetrahydrofolate:L-glutamate gamma-ligase (ADP-forming), EC 6.3.2.17
   ATP + L-Glutamate + Tetrahydrofolate → ADP + Phosphate + H+ + THF-L-glutamate  (cytosol)
   Genes: 357278_._3_._peg_._1348 and 357278_._3_._peg_._1348

superpathway of pentose and pentitol degradation
1. D-Arabinonate hydro-lyase, EC 4.2.1.5
   D-Arabinonate ⇌ H2O + 2-Dehydro-3-deoxy-D-xylonate  (cytosol)
   Genes: 357278_._3_._peg_._1875

enterobacterial common antigen biosynthesis
1. UDP-N-acetyl-D-glucosamine:undecaprenyl-phosphate N-acetyl-D-glucosamine phosphotransferase, EC 2.7.8.33
   UDP-N-acetylglucosamine + Undecaprenylphosphate → UMP + Undecaprenyl diphospho N-acetyl-glucosamine  (cytosol)

Fatty acid biosynthesis
1. FabH, EC 2.3.1.180
   CoA + CO2 + Acetoacetyl-ACP → Acetyl-CoA + Malonyl-acyl-carrierprotein-  (cytosol)
2. fatty-acyl-ACP hydrolase, EC 3.1.2.14
   ocdca + ACP → H2O + Octadecanoyl-ACP  (cytosol)

Valine, leucine and isoleucine biosynthesis
1. L-Isoleucine:NAD+ oxidoreductase(deaminating), EC 1.4.1.9
   H2O + NAD + L-Isoleucine → NADH + NH3 + H+ + 3MOP  (cytosol)

superpathway of chorismate metabolism
1. 1,4-dihydroxy-2-naphthoate octaprenyltransferase, EC 2.5.1.74
   1-4-Dihydroxy-2-naphthoate + Farnesylfarnesylgeraniol → CO2 + PPi + 2-Demethylmenaquinol 8  (cytosol)
2. S-adenosylmethione:2-demthylmenaquinole methyltransferase (menaquinone 8), EC 2.1.1.163
   S-Adenosyl-L-methionine + 2-Demethylmenaquinol 8 → S-Adenosyl-homocysteine + H+ + Menaquinol 8  (cytosol)

L-leucine degradation I
1. 4-methyl-2-oxopentanoate:NAD+ oxidoreductase (CoA-mehtylpropanoylating), EC 1.2.1.25
   NAD + CoA + 4MOP → NADH + CO2 + Isovaleryl-CoA  (cytosol)

L-isoleucine degradation I
1. (S)-3-methyl-2-oxopentanoate:NAD+ 2-oxidoreductase (CoA-methylbutanoylating), EC 1.2.1.-, 1.2.1.25
   NAD + CoA + 3MOP → NADH + CO2 + 2-Methylbutyryl-CoA  (cytosol)

glycine betaine biosynthesis IV (from glycine)
1. S-adenosyl-L-methionine:sarcosine N-methyltransferase, EC 2.1.1.-, 2.1.1.156, 2.1.1.157
   S-Adenosyl-homocysteine + H+ + Dimethylglycine → S-Adenosyl-L-methionine + Sarcosine  (cytosol)

Sulfur metabolism
1. L-homocysteine hydrogen-sulfide-lyase (deaminating; 2-oxobutanoate-forming), EC 4.4.1.2
   H2O + Homocysteine → NH3 + H+ + 2-Oxobutyrate + H2S  (cytosol)